Citric acid cycle in Dolosigranulum pigrum KPL1931 CDC4294 98
Subsystem of AGORA2 Dolosigranulum pigrum KPL1931 CDC4294 98, a genome-scale metabolic model of Dolosigranulum pigrum KPL1931 CDC4294 98, version 2.01. It holds 6 reactions and 3 genes.

1. fumarate reductase (FRD2), EC 1.3.99.1
   Fumarate + Menaquinol 8 => Menaquinone 8 + Succinate  (cytosol)
   Genes: unknown genes and (B8A44_RS03235 or B8A44_RS05025) and unknown genes

2. succinate dehydrogenase (SUCD1), EC 1.3.5.2
   FAD + Succinate <=> FADH2 + Fumarate  (cytosol)
   Genes: B8A44_RS05025 or B8A44_RS03235

3. fumarate reductase (FRD3), EC 1.3.99.1
   2-Demethylmenaquinol 8 + Fumarate => 2-Demethylmenaquinone 8 + Succinate  (cytosol)
   Genes: unknown genes and (B8A44_RS03235 or B8A44_RS05025) and unknown genes

4. succinate dehydrogenase (irreversible) (SUCDi), EC 1.3.5.2
   Ubiquinone-8 + Succinate => Fumarate + Ubiquinol-8  (cytosol)
   Genes: unknown genes and (B8A44_RS05025 or B8A44_RS03235) and unknown gene

5. fumarate reductase (FRD7), EC 1.3.99.1
   Fumarate + Ubiquinol-8 => Ubiquinone-8 + Succinate  (cytosol)

6. Fumarase (FUM), EC 4.2.1.2
   Fumarate + H2O <=> L-malate  (cytosol)
   Genes: B8A44_RS07085

Genes: B8A44_RS03235, B8A44_RS05025, B8A44_RS07085